A KEGG organism pathway
Organism: Rickettsia rickettsii Colombia (Prokaryotes > Bacteria > Alphaproteobacteria > Rickettsia)
Genes are placed on KEGG's reference pathway by orthology. The organism may not use every step.

[Reaction sequence 1]
1) Pyruvate + Thiamin diphosphate => 2-(alpha-Hydroxyethyl)thiamine diphosphate. Pyruvate + Thiamin diphosphate <=> 2-(alpha-Hydroxyethyl)thiamine diphosphate + CO2 (R00014, EC 1.2.4.1). Catalysed by pyruvate dehydrogenase E1 component subunit alpha: RPL_01955; pyruvate dehydrogenase E1 component subunit beta: RPL_01960.
2) 2-(alpha-Hydroxyethyl)thiamine diphosphate + Enzyme N6-(lipoyl)lysine <=> [Dihydrolipoyllysine-residue acetyltransferase] S-acetyldihydrolipoyllysine + Thiamin diphosphate (R03270, EC 1.2.4.1). Catalysed by pyruvate dehydrogenase E1 component subunit alpha: RPL_01955; pyruvate dehydrogenase E1 component subunit beta: RPL_01960.
3) [Dihydrolipoyllysine-residue acetyltransferase] S-acetyldihydrolipoyllysine <=> Acetyl-CoA + Enzyme N6-(dihydrolipoyl)lysine. Acetyl-CoA + Enzyme N6-(dihydrolipoyl)lysine <=> CoA + [Dihydrolipoyllysine-residue acetyltransferase] S-acetyldihydrolipoyllysine (R02569, EC 2.3.1.12). Catalysed by pyruvate dehydrogenase E2 component (dihydrolipoyllysine-residue acetyltransferase): RPL_03910.
  Alternative to steps 1-3: Pyruvate => Acetyl-CoA. Pyruvate + CoA + NAD+ <=> Acetyl-CoA + CO2 + NADH + H+ (R00209, EC 1.2.1.104). Catalysed by pyruvate dehydrogenase E1 component subunit alpha: RPL_01955; pyruvate dehydrogenase E1 component subunit beta: RPL_01960; dihydrolipoyl dehydrogenase: RPL_04305, RPL_06815; pyruvate dehydrogenase E2 component (dihydrolipoyllysine-residue acetyltransferase): RPL_03910.
4) Enzyme N6-(dihydrolipoyl)lysine <=> Enzyme N6-(lipoyl)lysine. Enzyme N6-(dihydrolipoyl)lysine + NAD+ <=> Enzyme N6-(lipoyl)lysine + NADH + H+ (R07618, EC 1.8.1.4). Catalysed by dihydrolipoyl dehydrogenase: RPL_04305, RPL_06815.

[Reaction sequence 2]
1) (S)-Malate <=> Pyruvate + CO2. (S)-Malate + NADP+ <=> Pyruvate + CO2 + NADPH + H+ (R00216, EC 1.1.1.40). Catalysed by malate dehydrogenase (oxaloacetate-decarboxylating)(NADP+): RPL_02845.
2) Pyruvate <=> Phosphoenolpyruvate. ATP + Pyruvate + Orthophosphate <=> AMP + Phosphoenolpyruvate + Diphosphate (R00206, EC 2.7.9.1). Catalysed by pyruvate, orthophosphate dikinase: RPL_03825.

[Further reactions]
  Oxaloacetate <=> (S)-Malate. (S)-Malate + NAD+ <=> Oxaloacetate + NADH + H+ (R00342, EC 1.1.1.37). Catalysed by malate dehydrogenase: RPL_02920.
  (S)-Malate <=> Fumarate. (S)-Malate <=> Fumarate + H2O (R01082, EC 4.2.1.2). Catalysed by fumarate hydratase, class II: fumC (RPL_05630).

This pathway is Pyruvate metabolism - Rickettsia rickettsii Colombia.
KEGG pathway rrc00620
Class: Metabolism > Carbohydrate metabolism

[Modules complete in this genome]
  Pyruvate oxidation, pyruvate => acetyl-CoA (M00307)
  CAM (Crassulacean acid metabolism), light (M00169)
